A KEGG organism pathway
Organism: Allobosea sp. F3-2 (Prokaryotes > Bacteria > Alphaproteobacteria > Allobosea)
Genes are placed on KEGG's reference pathway by orthology. The organism may not use every step.

[Reactions]
- L-Aspartate => 4-Phospho-L-aspartate. ATP + L-Aspartate <=> ADP + 4-Phospho-L-aspartate (R00480, EC 2.7.2.4). Catalysed by aspartate kinase: FQV39_08920.
- Sulfate => Adenylyl sulfate. ATP + Sulfate <=> Diphosphate + Adenylyl sulfate (R00529, EC 2.7.7.4). Catalysed by sulfate adenylyltransferase subunit 1: FQV39_07730; sulfate adenylyltransferase subunit 2: cysD (FQV39_07735).
- Pyruvate + L-Aspartate 4-semialdehyde => (2S,4S)-4-Hydroxy-2,3,4,5-tetrahydrodipicolinate. L-Aspartate 4-semialdehyde + Pyruvate <=> (2S,4S)-4-Hydroxy-2,3,4,5-tetrahydrodipicolinate + H2O (R10147, EC 4.3.3.7). Catalysed by 4-hydroxy-tetrahydrodipicolinate synthase: FQV39_00895, FQV39_05035, FQV39_05975, FQV39_06995, FQV39_08725, FQV39_17165, FQV39_18315, FQV39_21290, dapA (FQV39_21715), FQV39_24935, FQV39_25305, FQV39_26080.
- (2S,4S)-4-Hydroxy-2,3,4,5-tetrahydrodipicolinate => 2,3,4,5-Tetrahydrodipicolinate. 2,3,4,5-Tetrahydrodipicolinate + NAD+ + H2O <=> (2S,4S)-4-Hydroxy-2,3,4,5-tetrahydrodipicolinate + NADH + H+ (R04198, EC 1.17.1.8). Catalysed by 4-hydroxy-tetrahydrodipicolinate reductase: FQV39_14110.
- (2S,4S)-4-Hydroxy-2,3,4,5-tetrahydrodipicolinate => 2,3,4,5-Tetrahydrodipicolinate. 2,3,4,5-Tetrahydrodipicolinate + NADP+ + H2O <=> (2S,4S)-4-Hydroxy-2,3,4,5-tetrahydrodipicolinate + NADPH + H+ (R04199, EC 1.17.1.8). Catalysed by 4-hydroxy-tetrahydrodipicolinate reductase: FQV39_14110.

[Other genes on the map]
- FQV39_23650: aspartate-semialdehyde dehydrogenase [K00133; EC 1.2.1.11]

[Compounds on the reference map, across all species]
S-Adenosyl-L-methionine; Pyruvate; L-Aspartate; Sulfate; L-Arginine; L-Serine; L-Tyrosine; L-Threonine; Adenylyl sulfate; L-Aspartate 4-semialdehyde; Isonocardicin A; 3-(4-Hydroxyphenyl)pyruvate; Nocardicin E; Nocardicin A; 4-Phospho-L-aspartate; (S)-4-Hydroxymandelate; 4-Hydroxyphenylglyoxylate; 2,3,4,5-Tetrahydrodipicolinate; N-Acetyl-L-2-amino-6-oxopimelate; L-4-Hydroxyphenylglycine; SQ 26180; Nocardicin C; Isonocardicin C; Nocardicin G; (2S,4S)-4-Hydroxy-2,3,4,5-tetrahydrodipicolinate; C20911; C20912; C20913; C20914; C20915; C20916; Tabtoxin; Tabtoxinine-beta-lactam; Isotabtoxin; Tabtoxinine-delta-lactam; N1-Acetyl-tabtoxinine-beta-lactam; Sulfazecin; MM 42842; 3alpha-Hydroxy-3-aminoacylmonobactamic acid

This pathway is Monobactam biosynthesis - Allobosea sp. F3-2.
KEGG pathway bof00261
Class: Metabolism > Biosynthesis of other secondary metabolites

Monobactams are beta-lactam antibiotics containing a monocyclic beta-lactam nucleus, which is structurally different from penicillin and cephalosporin core structures with another fused ring. This diagram shows biosynthesis of nocardicin A, a naturally occurring monobactam, via the pentapeptide formed by condensation of L-4-hydroxyphenylglycine (L-pHPG), L-arginine and L-serine. Other naturally occurring monobactams are also shown but the biosynthetic pathway is not yet fully characterized. Sulfazecin and other 3-aminomonobactamic acid derivatives are derived from serine or threonine, and tabtoxinine-beta-lactam is a phytotoxin. Aztreonam, a synthetic monobactam originally isolated as SQ 26,180 from Chromobacterium violaceum, is the first clinically used monobactam.

[Related pathways]
- Alanine, aspartate and glutamate metabolism; Glycine, serine and threonine metabolism; Lysine biosynthesis; Phenylalanine, tyrosine and tryptophan biosynthesis
